A KEGG organism pathway
Organism: Pseudomonas sp. CCOS 191 (Prokaryotes > Bacteria > other Gammaproteobacteria > Pseudomonas)
Projected from a reference pathway through KEGG orthologs, so not all of it need apply to this organism.

Reactions:
  Daidzin => Daidzein. Daidzin + H2O <=> Daidzein + beta-D-Glucose (R13051, EC 3.2.1.21). Catalysed by beta-glucosidase: bglX (CCOS191_4242).
  Genistin => Genistein. Genistin + H2O <=> Genistein + beta-D-Glucose (R13052, EC 3.2.1.21). Catalysed by beta-glucosidase: bglX.
  Isoquercitrin => Quercetin. Isoquercitrin + H2O <=> Quercetin + beta-D-Glucose (R13065, EC 3.2.1.21). Catalysed by beta-glucosidase: bglX.
  Naringenin 7-O-beta-D-glucoside => Naringenin. Naringenin 7-O-beta-D-glucoside + H2O <=> Naringenin + beta-D-Glucose (R13081, EC 3.2.1.21). Catalysed by beta-glucosidase: bglX.

The pathway described above: Degradation of flavonoids - Pseudomonas sp. CCOS 191
KEGG pathway psec00946
Class: Metabolism > Biosynthesis of other secondary metabolites
